model_updatedBiggDatabase (BioSystemsUM/bit-analysis): Reactions with no subsystem (part 1 of 6)
Organism: an organism or community that the file does not name
837 reactions and 494 genes.

1. clpn140 p+h2o p→h p+pa140 p+pg140 p
   clpn140 p Cardiolipin (tetratetradecanoyl, n-C14:0) + h2o p H2O H2O -> pa140 p 1,2-ditetradecanoyl-sn-glycerol 3-phosphate + pg140 p Phosphatidylglycerol (ditetradecanoyl, n-C14:0) + h p H+  (periplasm)

2. 4.0fe2 p+4.0h p+o2 p→4.0fe3 p+2.0h2o p, EC 1.16.3.1
   o2 p O2 O2 + 4 fe2 p Fe2+ mitochondria + 4 h p H+ -> 4 fe3 p Iron (Fe3+) + 2 h2o p H2O H2O  (periplasm)
   Genes: YP_177882

3. 4.0cu p+4.0h p+o2 p→4.0cu2 p+2.0h2o p
   o2 p O2 O2 + 4 h p H+ + 4 cu p Cu+ -> 4 cu2 p Copper + 2 h2o p H2O H2O  (periplasm)
   Genes: YP_177882

4. thr L c→acald c+gly c, EC 4.1.2.5, 4.1.2.48
   thr L c L-Threonine -> acald c Acetaldehyde + gly c Glycine  (cytosol)
   Genes: NP_218285 or NP_216057

5. acald c+h2o c+nad c→ac c+2.0h c+nadh c, EC 1.2.1.5, 1.2.1.3
   acald c Acetaldehyde + nad c Nicotinamide adenine dinucleotide + h2o c H2O H2O -> ac c Acetate + 2 h c H+ + nadh c Nicotinamide adenine dinucleotide - reduced  (cytosol)
   Genes: NP_217224 or NP_217947 or YP_177979 or NP_214709 or NP_217554 or NP_218275 or NP_217896 or YP_177667 or NP_216897 or NP_216437

6. ac c+atp c⇌actp c+adp c, EC 2.7.2.1, 2.7.2.15
   ac c Acetate + atp c ATP C10H12N5O13P3 <-> adp c ADP C10H12N5O10P2 + actp c Acetyl phosphate  (cytosol)
   Genes: NP_218204 or NP_215963 or YP_178016

7. accoa c+pi c⇌actp c+coa c, EC 2.3.1.8
   pi c Phosphate + accoa c Acetyl-CoA <-> actp c Acetyl phosphate + coa c Coenzyme A  (cytosol)
   Genes: NP_217608

8. 3otdcoa c+coa c→accoa c+ddcacoa c
   3otdcoa c 3-Oxotetradecanoyl-CoA + coa c Coenzyme A -> accoa c Acetyl-CoA + ddcacoa c Dodecanoyl-CoA (n-C12:0CoA)  (cytosol)
   Genes: NP_215200 or NP_216736 or NP_218141 or YP_177985 or NP_214930 or NP_215087

9. accoa c+anth c→acanth c+coa c
   accoa c Acetyl-CoA + anth c Anthranilate -> acanth c N-Acetylanthranilate + coa c Coenzyme A  (cytosol)
   Genes: YP_177858

10. atp c+coa c+hdca c⇌amp c+pmtcoa c+ppi c, EC 6.2.1.3
   hdca c Hexadecanoate (n-C16:0) + atp c ATP C10H12N5O13P3 + coa c Coenzyme A <-> amp c AMP C10H12N5O7P + ppi c Diphosphate + pmtcoa c Palmitoyl-CoA (n-C16:0CoA)  (cytosol)
   Genes: NP_216883

11. h2o c+pmtcoa c→coa c+h c+hdca c, EC 3.1.2.22, 3.1.2.2
   h2o c H2O H2O + pmtcoa c Palmitoyl-CoA (n-C16:0CoA) -> h c H+ + hdca c Hexadecanoate (n-C16:0) + coa c Coenzyme A  (cytosol)
   Genes: NP_217276 or YP_177694

12. atp c+coa c+gamla c⇌amp c+ppi c+glincoa c
   atp c ATP C10H12N5O13P3 + gamla c Gamma linolenic acid 183 C18H29O2 + coa c Coenzyme A <-> amp c AMP C10H12N5O7P + ppi c Diphosphate + glincoa c Gamma Linoyl CoA n C1836 9 12CoA C39H60N7O17P3S  (cytosol)
   Genes: NP_216883

13. g1p c+h c+utp c⇌ppi c+udpg c, EC 2.7.7.64, 2.7.7.9
   utp c UTP C9H11N2O15P3 + h c H+ + g1p c D-Glucose 1-phosphate <-> ppi c Diphosphate + udpg c UDPglucose  (cytosol)
   Genes: NP_215951

14. atp c+h c+nmn c⇌nad c+ppi c, EC 2.7.7.18, 2.7.7.1
   nmn c NMN C11H14N2O8P + h c H+ + atp c ATP C10H12N5O13P3 <-> nad c Nicotinamide adenine dinucleotide + ppi c Diphosphate  (cytosol)
   Genes: NP_215905

15. btal c+h2o c+nad c→but c+2.0h c+nadh c
   btal c Butanal C4H8O + nad c Nicotinamide adenine dinucleotide + h2o c H2O H2O -> 2 h c H+ + nadh c Nicotinamide adenine dinucleotide - reduced + but c Butyrate (n-C4:0)  (cytosol)

16. accoa c+but c→ac c+btcoa c, EC 2.8.3.8
   accoa c Acetyl-CoA + but c Butyrate (n-C4:0) -> ac c Acetate + btcoa c Butanoyl-CoA  (cytosol)
   Genes: NP_217724 and NP_215883

17. ac c+atp c+coa c→accoa c+amp c+ppi c, EC 6.2.1.1
   ac c Acetate + atp c ATP C10H12N5O13P3 + coa c Coenzyme A -> amp c AMP C10H12N5O7P + accoa c Acetyl-CoA + ppi c Diphosphate  (cytosol)
   Genes: NP_214546 or NP_215259 or NP_214592 or NP_218352

18. accoa c+gam1p c→acgam1p c+coa c+h c, EC 2.3.1.4, 2.3.1.157
   accoa c Acetyl-CoA + gam1p c D-Glucosamine 1-phosphate -> h c H+ + acgam1p c N-Acetyl-D-glucosamine 1-phosphate + coa c Coenzyme A  (cytosol)
   Genes: NP_216014

19. acgam1p c+h c+utp c→ppi c+uacgam c, EC 2.7.7.23
   utp c UTP C9H11N2O15P3 + h c H+ + acgam1p c N-Acetyl-D-glucosamine 1-phosphate -> uacgam c UDP-N-acetyl-D-glucosamine + ppi c Diphosphate  (cytosol)
   Genes: NP_216014

20. atp c+coa c+ocdcya c⇌amp c+ppi c+lincoa c
   ocdcya c Octadecadienoate n C182 C18H31O2 + atp c ATP C10H12N5O13P3 + coa c Coenzyme A <-> amp c AMP C10H12N5O7P + lincoa c Linoleoyl CoA n C1829 12CoA C39H62N7O17P3S + ppi c Diphosphate  (cytosol)
   Genes: NP_216883

21. atp c+coa c+ocdcea c⇌amp c+ppi c+olcoa c
   ocdcea c Octadecenoate (n-C18:1) + atp c ATP C10H12N5O13P3 + coa c Coenzyme A <-> amp c AMP C10H12N5O7P + olcoa c Oleoyl CoA n C1819CoA C39H64N7O17P3S + ppi c Diphosphate  (cytosol)
   Genes: NP_216883

22. atp c+h c+nicrnt c⇌dnad c+ppi c, EC 2.7.7.18, 2.7.7.1
   h c H+ + nicrnt c Nicotinate D-ribonucleotide + atp c ATP C10H12N5O13P3 <-> dnad c Deamino-NAD+ + ppi c Diphosphate  (cytosol)
   Genes: NP_215905

23. h2o c+ppi c→h c+2.0pi c, EC 3.6.1.1
   ppi c Diphosphate + h2o c H2O H2O -> 2 pi c Phosphate + h c H+  (cytosol)
   Genes: NP_215872

24. gthox c+h c+nadph c→2.0gthrd c+nadp c, EC 1.8.1.7
   h c H+ + nadph c Nicotinamide adenine dinucleotide phosphate - reduced + gthox c Oxidized glutathione -> nadp c Nicotinamide adenine dinucleotide phosphate + 2 gthrd c Reduced glutathione  (cytosol)
   Genes: NP_214563 or NP_216830 or NP_217324 or NP_215383 or NP_216337

25. 2.0gthrd c+scys L c→cys L c+gthox c+h c+so3 c
   2 gthrd c Reduced glutathione + scys L c S-Sulfo-L-cysteine -> h c H+ + gthox c Oxidized glutathione + cys L c L-Cysteine + so3 c Sulfite  (cytosol)

26. cys L c+sufse c→ala L c+sufsesh c
   sufse c SufSE sulfur acceptor complex + cys L c L-Cysteine -> ala L c L-Alanine + sufsesh c SufSE with bound sulfur  (cytosol)

27. ala L c+pimACP c→8aonn c+ACP c+co2 c, EC 2.3.1.47
   pimACP c Pimeloyl-[acyl-carrier protein] + ala L c L-Alanine -> 8aonn c 8-Amino-7-oxononanoate + co2 c CO2 CO2 + ACP c Acyl carrier protein  (cytosol)
   Genes: NP_217595

28. 8aonn c+amet c⇌amob c+dann c, EC 2.6.1.62
   8aonn c 8-Amino-7-oxononanoate + amet c S-Adenosyl-L-methionine <-> dann c 7,8-Diaminononanoate + amob c S-Adenosyl-4-methylthio-2-oxobutanoate  (cytosol)
   Genes: NP_216600 or NP_216446 or NP_218088 or NP_217917 or NP_217894

29. ala L c+h c+pmcoa c⇌8aonn c+co2 c+coa c, EC 2.3.1.47
   pmcoa c Pimeloyl-CoA + h c H+ + ala L c L-Alanine <-> 8aonn c 8-Amino-7-oxononanoate + co2 c CO2 CO2 + coa c Coenzyme A  (cytosol)
   Genes: NP_217595

30. accoa c+gly c⇌2aobut c+coa c, EC 2.3.1.37, 2.3.1.29
   accoa c Acetyl-CoA + gly c Glycine <-> 2aobut c L-2-Amino-3-oxobutanoate + coa c Coenzyme A  (cytosol)
   Genes: NP_217595

31. athr L c+nadp c⇌2aobut c+h c+nadph c, EC 1.1.1.381
   nadp c Nicotinamide adenine dinucleotide phosphate + athr L c L-Allo-threonine <-> h c H+ + nadph c Nicotinamide adenine dinucleotide phosphate - reduced + 2aobut c L-2-Amino-3-oxobutanoate  (cytosol)
   Genes: NP_216241 or NP_216103 or NP_216453 or YP_177665 or YP_177884 or NP_215955 or NP_217911

32. galt1p c+nad c⇌h c+nadh c+tag6p D c, EC 1.1.1.251
   galt1p c Galactitol 1-phosphate + nad c Nicotinamide adenine dinucleotide <-> h c H+ + nadh c Nicotinamide adenine dinucleotide - reduced + tag6p D c D-Tagatose 6-phosphate  (cytosol)
   Genes: NP_218242 or NP_214773 or NP_216900 or NP_218030

33. 4.0h c+iscu 4fe4s c→4fe4s c+iscu c
   4 h c H+ + iscu 4fe4s c IscU with bound [4Fe-4S] cluster -> 4fe4s c [4Fe-4S] iron-sulfur cluster + iscu c IscU scaffold protein  (cytosol)

34. 4fe4s c+2.0amet c+h c+nad c+octapb c→2fe2s c+2.0dad 5 c+2.0fe2 c+lipopb c+2.0met L c+nadh c
   4fe4s c [4Fe-4S] iron-sulfur cluster + h c H+ + nad c Nicotinamide adenine dinucleotide + 2 amet c S-Adenosyl-L-methionine + octapb c Octanoate (protein bound) -> 2fe2s c [2Fe-2S] iron-sulfur cluster + nadh c Nicotinamide adenine dinucleotide - reduced + 2 met L c L-Methionine + 2 fe2 c Fe2+ mitochondria + 2 dad 5 c 5'-Deoxyadenosine + lipopb c Lipoate (protein bound)  (cytosol)
   Genes: NP_216209

35. 2fe2s c+amet c+dtbt c→2fe1s c+btn c+dad 5 c+h c+met L c
   2fe2s c [2Fe-2S] iron-sulfur cluster + dtbt c Dethiobiotin + amet c S-Adenosyl-L-methionine -> h c H+ + btn c Biotin + met L c L-Methionine + 2fe1s c [2Fe-1S] desulfurated iron-sulfur cluster + dad 5 c 5'-Deoxyadenosine  (cytosol)
   Genes: YP_177692

36. 2fe1s c+atp c+h2o c+sufbcd c+sufsesh c→adp c+5.0h c+pi c+sufbcd 2fe2s c+sufse c
   2fe1s c [2Fe-1S] desulfurated iron-sulfur cluster + sufsesh c SufSE with bound sulfur + atp c ATP C10H12N5O13P3 + h2o c H2O H2O + sufbcd c SufBCD scaffold complex -> pi c Phosphate + adp c ADP C10H12N5O10P2 + 5 h c H+ + sufse c SufSE sulfur acceptor complex + sufbcd 2fe2s c SufBCD with bound [2Fe-2S] cluster  (cytosol)

37. atp c+cbi c+h c⇌adocbi c+pppi c, EC 2.5.1.17
   h c H+ + atp c ATP C10H12N5O13P3 + cbi c Cobinamide <-> adocbi c Adenosyl cobinamide + pppi c Inorganic triphosphate  (cytosol)
   Genes: NP_216412

38. adocbi c+atp c→adocbip c+adp c+h c, EC 2.7.1.156
   adocbi c Adenosyl cobinamide + atp c ATP C10H12N5O13P3 -> adp c ADP C10H12N5O10P2 + h c H+ + adocbip c Adenosyl cobinamide phosphate  (cytosol)
   Genes: YP_177730

39. adocbip c+gtp c+h c→agdpcbi c+ppi c, EC 2.7.7.62
   h c H+ + adocbip c Adenosyl cobinamide phosphate + gtp c GTP C10H12N5O14P3 -> ppi c Diphosphate + agdpcbi c Adenosine-GDP-cobinamide  (cytosol)
   Genes: YP_177730

40. atp c+coa c+ocdca c⇌amp c+ppi c+strcoa c, EC 6.2.1.3
   ocdca c Octadecanoate (n-C18:0) + atp c ATP C10H12N5O13P3 + coa c Coenzyme A <-> amp c AMP C10H12N5O7P + strcoa c Stearyl CoA n C180CoA C39H66N7O17P3S + ppi c Diphosphate  (cytosol)
   Genes: NP_216883

41. atp c+ppi c⇌adp c+pppi c
   ppi c Diphosphate + atp c ATP C10H12N5O13P3 <-> adp c ADP C10H12N5O10P2 + pppi c Inorganic triphosphate  (cytosol)
   Genes: NP_218253

42. atp c+cbl1 c+h c⇌adocbl c+pppi c, EC 2.5.1.17
   h c H+ + cbl1 c Cob(I)alamin + atp c ATP C10H12N5O13P3 <-> adocbl c Adenosylcobalamin + pppi c Inorganic triphosphate  (cytosol)
   Genes: NP_216412

43. atp c+pi c⇌adp c+ppi c
   pi c Phosphate + atp c ATP C10H12N5O13P3 <-> adp c ADP C10H12N5O10P2 + ppi c Diphosphate  (cytosol)
   Genes: NP_218253

44. atp c+coa c+alpla c⇌amp c+ppi c+alincoa c
   alpla c Alpha linolenic acid 183 C18H29O2 + atp c ATP C10H12N5O13P3 + coa c Coenzyme A <-> amp c AMP C10H12N5O7P + alincoa c Alpha Linoyl CoA n C1839 12 15CoA C39H60N7O17P3S + ppi c Diphosphate  (cytosol)
   Genes: NP_216883

45. h c+nadh c+tdec2eACP c→dcaACP c+nad c
   tdec2eACP c Trans-Dec-2-enoyl-[acyl-carrier protein] + h c H+ + nadh c Nicotinamide adenine dinucleotide - reduced -> nad c Nicotinamide adenine dinucleotide + dcaACP c Decanoyl-ACP (n-C10:0ACP)  (cytosol)
   Genes: NP_218440 or YP_177674

46. dcaACP c+h c+malACP c→3oddecACP c+ACP c+co2 c, EC 2.3.1.86
   h c H+ + malACP c Malonyl-[acyl-carrier protein] + dcaACP c Decanoyl-ACP (n-C10:0ACP) -> co2 c CO2 CO2 + ACP c Acyl carrier protein + 3oddecACP c 3-Oxododecanoyl-[acyl-carrier protein]  (cytosol)
   Genes: NP_216382 or NP_216329 or NP_215921

47. 3oddecACP c+h c+nadph c⇌3hddecACP c+nadp c, EC 1.1.1.100, 2.3.1.86, 2.3.1.85
   h c H+ + nadph c Nicotinamide adenine dinucleotide phosphate - reduced + 3oddecACP c 3-Oxododecanoyl-[acyl-carrier protein] <-> nadp c Nicotinamide adenine dinucleotide phosphate + 3hddecACP c (R)-3-Hydroxydodecanoyl-[acyl-carrier protein]  (cytosol)
   Genes: NP_216241 or NP_216962 or NP_216660 or NP_215679 or NP_217890 or YP_177665 or NP_216535 or NP_216808 or NP_218440 or NP_217818 or NP_216926 or NP_217097 or NP_217911 or NP_218265 or NP_216103 or YP_177938 or NP_217226 or NP_215599 or NP_215662 or NP_215938 or NP_215455 or NP_215955 or NP_218041

48. g6p c+nadp c⇌6pgl c+h c+nadph c, EC 1.1.1.363, 1.1.1.49
   nadp c Nicotinamide adenine dinucleotide phosphate + g6p c D-Glucose 6-phosphate <-> h c H+ + nadph c Nicotinamide adenine dinucleotide phosphate - reduced + 6pgl c 6-phospho-D-glucono-1,5-lactone  (cytosol)
   Genes: NP_217561 or NP_215873

49. 23dhb c+atp c+h c→23dhba c+ppi c, EC 2.7.7.58
   h c H+ + 23dhb c 2,3-Dihydroxybenzoate + atp c ATP C10H12N5O13P3 -> 23dhba c (2,3-Dihydroxybenzoyl)adenylate + ppi c Diphosphate  (cytosol)
   Genes: NP_214546 or NP_215958 or NP_216312 or NP_216373 or NP_215025 or NP_214521 or NP_215259 or NP_215277 or NP_217791 or NP_218352 or NP_216662 or NP_218150

50. h c+malACP c→acACP c+co2 c, EC 4.1.1.87
   h c H+ + malACP c Malonyl-[acyl-carrier protein] -> co2 c CO2 CO2 + acACP c Acetyl-ACP  (cytosol)
   Genes: NP_216382 or NP_216329

51. ACP c+accoa c⇌acACP c+coa c, EC 2.3.1.180, 2.3.1.179, 2.3.1.86, 2.3.1.85, 2.3.1.41, 2.3.1.38
   accoa c Acetyl-CoA + ACP c Acyl carrier protein <-> acACP c Acetyl-ACP + coa c Coenzyme A  (cytosol)

52. acACP c+h c+malACP c→ACP c+actACP c+co2 c, EC 2.3.1.180, 2.3.1.179, 2.3.1.86, 2.3.1.85, 2.3.1.41
   h c H+ + malACP c Malonyl-[acyl-carrier protein] + acACP c Acetyl-ACP -> actACP c Acetoacetyl-ACP + co2 c CO2 CO2 + ACP c Acyl carrier protein  (cytosol)
   Genes: NP_216382 or NP_216329 or NP_215921

53. ACP c+malcoa c⇌coa c+malACP c, EC 2.3.1.86, 2.3.1.85, 2.3.1.39
   ACP c Acyl carrier protein + malcoa c Malonyl CoA C24H33N7O19P3S <-> malACP c Malonyl-[acyl-carrier protein] + coa c Coenzyme A  (cytosol)

54. coa c+oxadpcoa c→accoa c+succoa c, EC 2.3.1.16, 2.3.1.174
   oxadpcoa c 3-Oxoadipyl-CoA + coa c Coenzyme A -> accoa c Acetyl-CoA + succoa c Succinyl-CoA  (cytosol)
   Genes: NP_215200 or NP_216736 or NP_218141 or YP_177985 or NP_214930 or NP_215087

55. accoa c+h2o c+oaa c→cit c+coa c+h c, EC 2.3.3.3, 2.3.3.1, 2.3.3.16
   accoa c Acetyl-CoA + oaa c Oxaloacetate + h2o c H2O H2O -> h c H+ + cit c Citrate + coa c Coenzyme A  (cytosol)
   Genes: NP_217821 or NP_215801 or NP_214625

56. cit c⇌acon C c+h2o c, EC 4.2.1.3
   cit c Citrate <-> acon C c Cis-Aconitate + h2o c H2O H2O  (cytosol)
   Genes: NP_216135

57. acon C c+h2o c⇌icit c, EC 4.2.1.3
   acon C c Cis-Aconitate + h2o c H2O H2O <-> icit c Isocitrate  (cytosol)
   Genes: NP_216135

58. icit c+nadp c⇌akg c+co2 c+nadph c, EC 1.1.1.42
   icit c Isocitrate + nadp c Nicotinamide adenine dinucleotide phosphate <-> akg c 2-Oxoglutarate + nadph c Nicotinamide adenine dinucleotide phosphate - reduced + co2 c CO2 CO2  (cytosol)
   Genes: NP_217139

59. akg c+5aptn c⇌glu L c+oxptn c, EC 2.6.1.48
   akg c 2-Oxoglutarate + 5aptn c 5-Aminopentanoate <-> glu L c L-Glutamate + oxptn c 5-Oxopentanoate  (cytosol)
   Genes: NP_216600 or NP_216446 or NP_218088 or NP_217917 or NP_217894

60. atp c+glu L c+nh4 c→adp c+gln L c+h c+pi c, EC 6.3.1.2
   glu L c L-Glutamate + atp c ATP C10H12N5O13P3 + nh4 c Ammonium -> pi c Phosphate + adp c ADP C10H12N5O10P2 + h c H+ + gln L c L-Glutamine  (cytosol)
   Genes: NP_217412 or NP_216721 or NP_217718

61. 4.0atp c+4.0gln L c+4.0h2o c+adcobdam c→4.0adp c+4.0glu L c+4.0h c+4.0pi c+adcobhex c, EC 6.3.5.10
   4 atp c ATP C10H12N5O13P3 + 4 h2o c H2O H2O + adcobdam c Adenosyl cobyrinate diamide + 4 gln L c L-Glutamine -> 4 pi c Phosphate + 4 adp c ADP C10H12N5O10P2 + 4 h c H+ + 4 glu L c L-Glutamate + adcobhex c Adenosyl-cobyric acid  (cytosol)
   Genes: NP_217181

62. appl c+atp c+adcobhex c→adocbi c+adp c+h c+pi c, EC 6.3.1.10
   adcobhex c Adenosyl-cobyric acid + appl c 1-Aminopropan-2-ol + atp c ATP C10H12N5O13P3 -> pi c Phosphate + adp c ADP C10H12N5O10P2 + h c H+ + adocbi c Adenosyl cobinamide  (cytosol)
   Genes: NP_216987

63. h c+nadh c+o2 c+4hphac c→h2o c+nad c+34dhpha c, EC 1.14.14.9
   4hphac c 4-Hydroxyphenylacetate + h c H+ + nadh c Nicotinamide adenine dinucleotide - reduced + o2 c O2 O2 -> nad c Nicotinamide adenine dinucleotide + 34dhpha c 3-4-Dihydroxyphenylacetate + h2o c H2O H2O  (cytosol)

64. 2oph c+2.0atp c+3.0h2o c+nad c→2ohph c+2.0adp c+3.0h c+nadh c+2.0pi c
   nad c Nicotinamide adenine dinucleotide + 2oph c 2-Octaprenylphenol + 2 atp c ATP C10H12N5O13P3 + 3 h2o c H2O H2O -> 2 pi c Phosphate + 2 adp c ADP C10H12N5O10P2 + 3 h c H+ + nadh c Nicotinamide adenine dinucleotide - reduced + 2ohph c 2-Octaprenyl-6-hydroxyphenol  (cytosol)

65. glx c+h c+nadh c→glyclt c+nad c, EC 1.1.1.79, 1.1.1.29, 1.1.1.26
   h c H+ + nadh c Nicotinamide adenine dinucleotide - reduced + glx c Glyoxylate -> nad c Nicotinamide adenine dinucleotide + glyclt c Glycolate C2H3O3  (cytosol)
   Genes: NP_216922

66. glyclt c+q8 c→glx c+q8h2 c
   glyclt c Glycolate C2H3O3 + q8 c Ubiquinone-8 -> q8h2 c Ubiquinol-8 + glx c Glyoxylate  (cytosol)

67. 2.0glx c+h c→2h3oppan c+co2 c, EC 4.1.1.47
   h c H+ + 2 glx c Glyoxylate -> co2 c CO2 CO2 + 2h3oppan c 2-Hydroxy-3-oxopropanoate  (cytosol)
   Genes: NP_215011 or NP_217017 or YP_177814 or YP_177994

68. 2h3oppan c+h c+nadh c⇌glyc R c+nad c, EC 1.1.1.60
   h c H+ + nadh c Nicotinamide adenine dinucleotide - reduced + 2h3oppan c 2-Hydroxy-3-oxopropanoate <-> glyc R c (R)-Glycerate + nad c Nicotinamide adenine dinucleotide  (cytosol)
   Genes: NP_217788 or NP_216076

69. atp c+glyc R c→3pg c+adp c+h c, EC 2.7.1.31
   glyc R c (R)-Glycerate + atp c ATP C10H12N5O13P3 -> adp c ADP C10H12N5O10P2 + h c H+ + 3pg c 3-Phospho-D-glycerate  (cytosol)
   Genes: NP_217216

70. 3pg c+atp c⇌13dpg c+adp c, EC 2.7.2.3
   3pg c 3-Phospho-D-glycerate + atp c ATP C10H12N5O13P3 <-> 13dpg c 3-Phospho-D-glyceroyl phosphate + adp c ADP C10H12N5O10P2  (cytosol)
   Genes: NP_217931

71. g3p c+nad c+pi c⇌13dpg c+h c+nadh c, EC 1.2.1.59, 1.2.1.12
   pi c Phosphate + g3p c Glyceraldehyde 3-phosphate + nad c Nicotinamide adenine dinucleotide <-> 13dpg c 3-Phospho-D-glyceroyl phosphate + h c H+ + nadh c Nicotinamide adenine dinucleotide - reduced  (cytosol)
   Genes: NP_214950

72. 3oddcoa c+h c+nadh c⇌3hddcoa c+nad c, EC 1.1.1.211, 1.1.1.35
   h c H+ + nadh c Nicotinamide adenine dinucleotide - reduced + 3oddcoa c 3-Oxododecanoyl-CoA <-> 3hddcoa c (S)-3-Hydroxydodecanoyl-CoA + nad c Nicotinamide adenine dinucleotide  (cytosol)
   Genes: YP_178004

73. 3hddcoa c+nad c→3oddcoa c+h c+nadh c, EC 1.1.1.211, 1.1.1.35
   3hddcoa c (S)-3-Hydroxydodecanoyl-CoA + nad c Nicotinamide adenine dinucleotide -> h c H+ + nadh c Nicotinamide adenine dinucleotide - reduced + 3oddcoa c 3-Oxododecanoyl-CoA  (cytosol)
   Genes: YP_178004

74. accoa c+dcacoa c⇌3oddcoa c+coa c, EC 2.3.1.9
   accoa c Acetyl-CoA + dcacoa c Decanoyl-CoA (n-C10:0CoA) <-> 3oddcoa c 3-Oxododecanoyl-CoA + coa c Coenzyme A  (cytosol)
   Genes: NP_215200 or NP_216736 or NP_218141 or YP_177985 or NP_214930 or NP_215087

75. 3oddcoa c+coa c→accoa c+dcacoa c
   3oddcoa c 3-Oxododecanoyl-CoA + coa c Coenzyme A -> accoa c Acetyl-CoA + dcacoa c Decanoyl-CoA (n-C10:0CoA)  (cytosol)
   Genes: NP_215200 or NP_216736 or NP_218141 or YP_177985 or NP_214930 or NP_215087

76. 2.0accoa c⇌aacoa c+coa c, EC 2.3.1.9
   2 accoa c Acetyl-CoA <-> aacoa c Acetoacetyl-CoA + coa c Coenzyme A  (cytosol)
   Genes: NP_215200 or NP_216736 or NP_218141 or YP_177985 or NP_214930 or NP_215087

77. aacoa c+h c+nadh c⇌3hbcoa c+nad c, EC 1.1.1.35
   h c H+ + nadh c Nicotinamide adenine dinucleotide - reduced + aacoa c Acetoacetyl-CoA <-> 3hbcoa c (S)-3-Hydroxybutanoyl-CoA + nad c Nicotinamide adenine dinucleotide  (cytosol)
   Genes: YP_178004

78. 3hbcoa c⇌b2coa c+h2o c, EC 4.2.1.150, 4.2.1.17, 4.2.1.55
   3hbcoa c (S)-3-Hydroxybutanoyl-CoA <-> b2coa c Crotonoyl-CoA + h2o c H2O H2O  (cytosol)
   Genes: YP_178004

79. 3hbcoa c+nad c→aacoa c+h c+nadh c, EC 1.1.1.35
   3hbcoa c (S)-3-Hydroxybutanoyl-CoA + nad c Nicotinamide adenine dinucleotide -> h c H+ + nadh c Nicotinamide adenine dinucleotide - reduced + aacoa c Acetoacetyl-CoA  (cytosol)
   Genes: YP_178004

80. aacoa c+coa c→2.0accoa c, EC 2.3.1.9
   aacoa c Acetoacetyl-CoA + coa c Coenzyme A -> 2 accoa c Acetyl-CoA  (cytosol)
   Genes: NP_215200 or NP_216736 or NP_218141 or YP_177985 or NP_214930 or NP_215087

81. accoa c+ddcacoa c⇌3otdcoa c+coa c, EC 2.3.1.9, 2.3.1.16
   accoa c Acetyl-CoA + ddcacoa c Dodecanoyl-CoA (n-C12:0CoA) <-> 3otdcoa c 3-Oxotetradecanoyl-CoA + coa c Coenzyme A  (cytosol)
   Genes: NP_215200 or NP_216736 or NP_218141 or YP_177985 or NP_214930 or NP_215087

82. 3otdcoa c+h c+nadh c⇌3htdcoa c+nad c, EC 1.1.1.211, 1.1.1.35
   h c H+ + nadh c Nicotinamide adenine dinucleotide - reduced + 3otdcoa c 3-Oxotetradecanoyl-CoA <-> nad c Nicotinamide adenine dinucleotide + 3htdcoa c (S)-3-Hydroxytetradecanoyl-CoA  (cytosol)
   Genes: YP_178004

83. 3htdcoa c+nad c→3otdcoa c+h c+nadh c, EC 1.1.1.211, 1.1.1.35
   nad c Nicotinamide adenine dinucleotide + 3htdcoa c (S)-3-Hydroxytetradecanoyl-CoA -> h c H+ + nadh c Nicotinamide adenine dinucleotide - reduced + 3otdcoa c 3-Oxotetradecanoyl-CoA  (cytosol)
   Genes: YP_178004

84. 3ohcoa c+h c+nadh c⇌3hhcoa c+nad c, EC 1.1.1.211, 1.1.1.35
   h c H+ + nadh c Nicotinamide adenine dinucleotide - reduced + 3ohcoa c 3-Oxohexanoyl-CoA <-> 3hhcoa c (S)-3-Hydroxyhexanoyl-CoA + nad c Nicotinamide adenine dinucleotide  (cytosol)
   Genes: YP_178004

85. 3hhcoa c+nad c→3ohcoa c+h c+nadh c, EC 1.1.1.211, 1.1.1.35
   3hhcoa c (S)-3-Hydroxyhexanoyl-CoA + nad c Nicotinamide adenine dinucleotide -> h c H+ + nadh c Nicotinamide adenine dinucleotide - reduced + 3ohcoa c 3-Oxohexanoyl-CoA  (cytosol)
   Genes: YP_178004

86. accoa c+btcoa c⇌3ohcoa c+coa c, EC 2.3.1.9, 2.3.1.16
   accoa c Acetyl-CoA + btcoa c Butanoyl-CoA <-> 3ohcoa c 3-Oxohexanoyl-CoA + coa c Coenzyme A  (cytosol)
   Genes: NP_215200 or NP_216736 or NP_218141 or YP_177985 or NP_214930 or NP_215087

87. 3ohcoa c+coa c→accoa c+btcoa c
   3ohcoa c 3-Oxohexanoyl-CoA + coa c Coenzyme A -> accoa c Acetyl-CoA + btcoa c Butanoyl-CoA  (cytosol)
   Genes: NP_215200 or NP_216736 or NP_218141 or YP_177985 or NP_214930 or NP_215087

88. accoa c+occoa c⇌3odcoa c+coa c, EC 2.3.1.9, 2.3.1.16
   accoa c Acetyl-CoA + occoa c Octanoyl-CoA (n-C8:0CoA) <-> 3odcoa c 3-Oxodecanoyl-CoA + coa c Coenzyme A  (cytosol)
   Genes: NP_215200 or NP_216736 or NP_218141 or YP_177985 or NP_214930 or NP_215087

89. 3odcoa c+h c+nadh c⇌3hdcoa c+nad c, EC 1.1.1.211, 1.1.1.35
   h c H+ + nadh c Nicotinamide adenine dinucleotide - reduced + 3odcoa c 3-Oxodecanoyl-CoA <-> nad c Nicotinamide adenine dinucleotide + 3hdcoa c (S)-3-Hydroxydecanoyl-CoA  (cytosol)
   Genes: YP_178004

90. 3hdcoa c⇌dc2coa c+h2o c, EC 4.2.1.17, 4.2.1.74
   3hdcoa c (S)-3-Hydroxydecanoyl-CoA <-> dc2coa c Trans-Dec-2-enoyl-CoA + h2o c H2O H2O  (cytosol)
   Genes: YP_178004

91. 3hdcoa c+nad c→3odcoa c+h c+nadh c, EC 1.1.1.211, 1.1.1.35
   nad c Nicotinamide adenine dinucleotide + 3hdcoa c (S)-3-Hydroxydecanoyl-CoA -> h c H+ + nadh c Nicotinamide adenine dinucleotide - reduced + 3odcoa c 3-Oxodecanoyl-CoA  (cytosol)
   Genes: YP_178004

92. 3odcoa c+coa c→accoa c+occoa c
   3odcoa c 3-Oxodecanoyl-CoA + coa c Coenzyme A -> accoa c Acetyl-CoA + occoa c Octanoyl-CoA (n-C8:0CoA)  (cytosol)
   Genes: NP_215200 or NP_216736 or NP_218141 or YP_177985 or NP_214930 or NP_215087

93. 3mob c+accoa c+h2o c→3c3hmp c+coa c+h c, EC 2.3.3.13
   accoa c Acetyl-CoA + 3mob c 3-Methyl-2-oxobutanoate + h2o c H2O H2O -> 3c3hmp c 3-Carboxy-3-hydroxy-4-methylpentanoate + h c H+ + coa c Coenzyme A  (cytosol)
   Genes: NP_216281

94. 2ippm c+h2o c⇌3c3hmp c, EC 4.2.1.33
   2ippm c 2-Isopropylmaleate + h2o c H2O H2O <-> 3c3hmp c 3-Carboxy-3-hydroxy-4-methylpentanoate  (cytosol)
   Genes: NP_215817 and NP_216406

95. coa c+msa c+nad c→accoa c+co2 c+nadh c, EC 1.2.1.27, 1.2.1.18
   nad c Nicotinamide adenine dinucleotide + msa c Malonate semialdehyde + coa c Coenzyme A -> accoa c Acetyl-CoA + nadh c Nicotinamide adenine dinucleotide - reduced + co2 c CO2 CO2  (cytosol)
   Genes: NP_217224 or NP_217947 or YP_177979 or NP_217554 or NP_218275 or NP_217896 or NP_216897 or NP_216437

96. acald c+coa c+nad c⇌accoa c+h c+nadh c, EC 1.2.1.10
   acald c Acetaldehyde + nad c Nicotinamide adenine dinucleotide + coa c Coenzyme A <-> accoa c Acetyl-CoA + h c H+ + nadh c Nicotinamide adenine dinucleotide - reduced  (cytosol)
   Genes: NP_216131

97. accoa c+hxa c→ac c+hxcoa c, EC 2.8.3.8
   accoa c Acetyl-CoA + hxa c Hexanoate (n-C6:0) -> ac c Acetate + hxcoa c Hexanoyl-CoA (n-C6:0CoA)  (cytosol)
   Genes: NP_217724 and NP_215883

98. h2o c+hxcoa c→coa c+h c+hxa c
   hxcoa c Hexanoyl-CoA (n-C6:0CoA) + h2o c H2O H2O -> hxa c Hexanoate (n-C6:0) + h c H+ + coa c Coenzyme A  (cytosol)
   Genes: NP_217276 or YP_177694

99. 3ohdcoa c+coa c→accoa c+tdcoa c
   3ohdcoa c 3-Oxohexadecanoyl-CoA + coa c Coenzyme A -> accoa c Acetyl-CoA + tdcoa c Tetradecanoyl-CoA (n-C14:0CoA)  (cytosol)
   Genes: NP_215200 or NP_216736 or NP_218141 or YP_177985 or NP_214930 or NP_215087

100. accoa c+hxcoa c⇌3oocoa c+coa c, EC 2.3.1.9
   accoa c Acetyl-CoA + hxcoa c Hexanoyl-CoA (n-C6:0CoA) <-> 3oocoa c 3-Oxooctanoyl-CoA + coa c Coenzyme A  (cytosol)
   Genes: NP_215200 or NP_216736 or NP_218141 or YP_177985 or NP_214930 or NP_215087

101. 3oocoa c+h c+nadh c⇌3hocoa c+nad c, EC 1.1.1.211, 1.1.1.35
   h c H+ + nadh c Nicotinamide adenine dinucleotide - reduced + 3oocoa c 3-Oxooctanoyl-CoA <-> nad c Nicotinamide adenine dinucleotide + 3hocoa c (S)-3-Hydroxyoctanoyl-CoA  (cytosol)
   Genes: YP_178004

102. 3hocoa c+nad c→3oocoa c+h c+nadh c, EC 1.1.1.211, 1.1.1.35
   nad c Nicotinamide adenine dinucleotide + 3hocoa c (S)-3-Hydroxyoctanoyl-CoA -> h c H+ + nadh c Nicotinamide adenine dinucleotide - reduced + 3oocoa c 3-Oxooctanoyl-CoA  (cytosol)
   Genes: YP_178004

103. 3oocoa c+coa c→accoa c+hxcoa c
   3oocoa c 3-Oxooctanoyl-CoA + coa c Coenzyme A -> accoa c Acetyl-CoA + hxcoa c Hexanoyl-CoA (n-C6:0CoA)  (cytosol)
   Genes: NP_215200 or NP_216736 or NP_218141 or YP_177985 or NP_214930 or NP_215087

104. accoa c+h c+malACP c→actACP c+co2 c+coa c, EC 2.3.1.180
   accoa c Acetyl-CoA + h c H+ + malACP c Malonyl-[acyl-carrier protein] -> actACP c Acetoacetyl-ACP + co2 c CO2 CO2 + coa c Coenzyme A  (cytosol)
   Genes: NP_214926

105. actACP c+h c+nadph c⇌3haACP c+nadp c, EC 1.1.1.100
   actACP c Acetoacetyl-ACP + h c H+ + nadph c Nicotinamide adenine dinucleotide phosphate - reduced <-> nadp c Nicotinamide adenine dinucleotide phosphate + 3haACP c (3R)-3-Hydroxyacyl-[acyl-carrier protein]  (cytosol)
   Genes: NP_216241 or NP_216962 or NP_216660 or NP_215679 or NP_217890 or YP_177665 or NP_216535 or NP_216808 or NP_218440 or NP_217818 or NP_216926 or NP_217097 or NP_217911 or NP_218265 or NP_216103 or YP_177938 or NP_217226 or NP_215599 or NP_215662 or NP_215938 or NP_215455 or NP_215955 or NP_218041

106. 3ooctdACP c+h c+nadph c⇌3hoctaACP c+nadp c, EC 1.1.1.100
   h c H+ + nadph c Nicotinamide adenine dinucleotide phosphate - reduced + 3ooctdACP c 3-Oxooctadecanoyl-[acyl-carrier protein] <-> 3hoctaACP c (R)-3-Hydroxyoctadecanoyl-[acyl-carrier protein] + nadp c Nicotinamide adenine dinucleotide phosphate  (cytosol)
   Genes: NP_216241 or NP_216962 or NP_216660 or NP_215679 or NP_217890 or YP_177665 or NP_216535 or NP_216808 or NP_218440 or NP_217818 or NP_216926 or NP_217097 or NP_217911 or NP_218265 or NP_216103 or YP_177938 or NP_217226 or NP_215599 or NP_215662 or NP_215938 or NP_215455 or NP_215955 or NP_218041

107. ggbutal c+h2o c+nadp c⇌gg4abut c+2.0h c+nadph c
   nadp c Nicotinamide adenine dinucleotide phosphate + ggbutal c Gamma-glutamyl-gamma-butyraldehyde + h2o c H2O H2O <-> 2 h c H+ + nadph c Nicotinamide adenine dinucleotide phosphate - reduced + gg4abut c Gamma-glutamyl-gamma aminobutyric acid  (cytosol)
   Genes: NP_217224 or NP_217947 or YP_177979 or NP_214709 or NP_217554 or NP_218275 or NP_217896 or YP_177667 or NP_216897 or NP_216437

108. h c+nadh c+o2 c+ura c→nad c+uracp c
   h c H+ + nadh c Nicotinamide adenine dinucleotide - reduced + ura c Uracil + o2 c O2 O2 -> nad c Nicotinamide adenine dinucleotide + uracp c Ureidoacrylate peracid  (cytosol)

109. nad c+pdx5p c→h c+nadh c+pydx5p c
   nad c Nicotinamide adenine dinucleotide + pdx5p c Pyridoxine 5'-phosphate -> pydx5p c Pyridoxal 5'-phosphate + h c H+ + nadh c Nicotinamide adenine dinucleotide - reduced  (cytosol)

110. dxyl5p c+h c+nadph c→2me4p c+nadp c, EC 1.1.1.267
   h c H+ + nadph c Nicotinamide adenine dinucleotide phosphate - reduced + dxyl5p c 1-deoxy-D-xylulose 5-phosphate -> 2me4p c 2-C-methyl-D-erythritol 4-phosphate + nadp c Nicotinamide adenine dinucleotide phosphate  (cytosol)
   Genes: NP_216633

111. 2me4p c+ctp c+h c→4c2me c+ppi c, EC 2.7.7.60
   2me4p c 2-C-methyl-D-erythritol 4-phosphate + h c H+ + ctp c CTP C9H12N3O14P3 -> 4c2me c 4-(cytidine 5'-diphospho)-2-C-methyl-D-erythritol + ppi c Diphosphate  (cytosol)
   Genes: NP_218416

112. 6pgc c+nadp c→co2 c+nadph c+ru5p D c, EC 1.1.1.44, 1.1.1.351
   nadp c Nicotinamide adenine dinucleotide phosphate + 6pgc c 6-Phospho-D-gluconate -> nadph c Nicotinamide adenine dinucleotide phosphate - reduced + co2 c CO2 CO2 + ru5p D c D-Ribulose 5-phosphate  (cytosol)
   Genes: NP_217159

113. gslnt c+nadph c→gthrd c+nadp c+seln c
   nadph c Nicotinamide adenine dinucleotide phosphate - reduced + gslnt c Glutathiolselenolate -> nadp c Nicotinamide adenine dinucleotide phosphate + seln c Selenide + gthrd c Reduced glutathione  (cytosol)

114. 4.0gthrd c+2.0h c+slnt c→dgslnt c+gthox c+3.0h2o c
   2 h c H+ + 4 gthrd c Reduced glutathione + slnt c Selenite -> gthox c Oxidized glutathione + dgslnt c Selenodiglutathione + 3 h2o c H2O H2O  (cytosol)

115. dgslnt c+h c+nadph c→gslnt c+gthrd c+nadp c
   h c H+ + nadph c Nicotinamide adenine dinucleotide phosphate - reduced + dgslnt c Selenodiglutathione -> gslnt c Glutathiolselenolate + nadp c Nicotinamide adenine dinucleotide phosphate + gthrd c Reduced glutathione  (cytosol)

116. h2o c+nadp c+sucsal c→2.0h c+nadph c+succ c, EC 1.2.1.79, 1.2.1.16
   sucsal c Succinic semialdehyde + nadp c Nicotinamide adenine dinucleotide phosphate + h2o c H2O H2O -> 2 h c H+ + nadph c Nicotinamide adenine dinucleotide phosphate - reduced + succ c Succinate  (cytosol)
   Genes: NP_217224 or NP_217947 or YP_177979 or NP_217554 or NP_218275 or NP_217896 or YP_177667 or NP_216897 or NP_216437

117. h c+nadph c+opmeACP c→hpmeACP c+nadp c
   h c H+ + nadph c Nicotinamide adenine dinucleotide phosphate - reduced + opmeACP c 3-Oxo-pimeloyl-[acyl-carrier protein] methyl ester -> nadp c Nicotinamide adenine dinucleotide phosphate + hpmeACP c 3-Hydroxypimeloyl-[acyl-carrier protein] methyl ester  (cytosol)
   Genes: NP_216241 or NP_216962 or NP_216660 or NP_215679 or YP_177665 or NP_216535 or NP_216808 or NP_218440 or NP_217818 or NP_217097 or NP_218265 or YP_177938 or NP_217226 or NP_215599 or NP_215662 or NP_215938 or NP_215455 or NP_215955 or NP_218041

118. h2o c+nadp c+ppal c→2.0h c+nadph c+ppa c
   nadp c Nicotinamide adenine dinucleotide phosphate + h2o c H2O H2O + ppal c Propanal -> 2 h c H+ + nadph c Nicotinamide adenine dinucleotide phosphate - reduced + ppa c Propionate (n-C3:0)  (cytosol)
   Genes: NP_217224 or NP_217947 or YP_177979 or NP_217554 or NP_218275 or NP_217896 or YP_177667 or NP_216897 or NP_216437

119. h c+h2mb4p c+nadh c→h2o c+ipdp c+nad c, EC 1.17.1.2
   h c H+ + nadh c Nicotinamide adenine dinucleotide - reduced + h2mb4p c 1-hydroxy-2-methyl-2-(E)-butenyl 4-diphosphate -> nad c Nicotinamide adenine dinucleotide + ipdp c Isopentenyl diphosphate + h2o c H2O H2O  (cytosol)
   Genes: NP_217373 or YP_177773

120. ipdp c⇌dmpp c, EC 5.3.3.2
   ipdp c Isopentenyl diphosphate <-> dmpp c Dimethylallyl diphosphate  (cytosol)
   Genes: NP_216511

121. frdp c+8.0ipdp c→8.0ppi c+udcpdp c, EC 2.5.1.31
   frdp c Farnesyl diphosphate + 8 ipdp c Isopentenyl diphosphate -> 8 ppi c Diphosphate + udcpdp c Undecaprenyl diphosphate  (cytosol)
   Genes: NP_217847 or NP_214978

122. h2o c+udcpdp c→h c+pi c+udcpp c
   udcpdp c Undecaprenyl diphosphate + h2o c H2O H2O -> pi c Phosphate + h c H+ + udcpp c Undecaprenyl phosphate  (cytosol)
   Genes: NP_216301

123. dttp c+g1p c+h c→dtdpglu c+ppi c, EC 2.7.7.24
   h c H+ + g1p c D-Glucose 1-phosphate + dttp c DTTP C10H13N2O14P3 -> ppi c Diphosphate + dtdpglu c DTDPglucose  (cytosol)
   Genes: YP_178003

124. dtdpglu c→dtdp4d6dg c+h2o c, EC 4.2.1.46
   dtdpglu c DTDPglucose -> dtdp4d6dg c DTDP-4-dehydro-6-deoxy-D-glucose + h2o c H2O H2O  (cytosol)
   Genes: NP_216520 or NP_217223 or YP_007410963 or NP_215054 or NP_217794 or YP_177870

125. dtdp4d6dg c→dtdp4d6dm c, EC 5.1.3.13
   dtdp4d6dg c DTDP-4-dehydro-6-deoxy-D-glucose -> dtdp4d6dm c DTDP-4-dehydro-6-deoxy-L-mannose  (cytosol)
   Genes: YP_177887

126. dtdp4d6dm c+h c+nadph c→dtdprmn c+nadp c, EC 1.1.1.133
   dtdp4d6dm c DTDP-4-dehydro-6-deoxy-L-mannose + h c H+ + nadph c Nicotinamide adenine dinucleotide phosphate - reduced -> nadp c Nicotinamide adenine dinucleotide phosphate + dtdprmn c DTDP-L-rhamnose  (cytosol)
   Genes: NP_217749

127. 3ooctACP c+h c+nadph c⇌3hoctACP c+nadp c, EC 1.1.1.100, 2.3.1.86, 2.3.1.85
   h c H+ + nadph c Nicotinamide adenine dinucleotide phosphate - reduced + 3ooctACP c 3-Oxooctanoyl-[acyl-carrier protein] <-> 3hoctACP c (R)-3-Hydroxyoctanoyl-[acyl-carrier protein] + nadp c Nicotinamide adenine dinucleotide phosphate  (cytosol)
   Genes: NP_216241 or NP_216962 or NP_216660 or NP_215679 or NP_217890 or YP_177665 or NP_216535 or NP_216808 or NP_218440 or NP_217818 or NP_216926 or NP_217097 or NP_217911 or NP_218265 or NP_216103 or YP_177938 or NP_217226 or NP_215599 or NP_215662 or NP_215938 or NP_215455 or NP_215955 or NP_218041

128. mlthf c+nadp c⇌methf c+nadph c, EC 1.5.1.5
   nadp c Nicotinamide adenine dinucleotide phosphate + mlthf c 5,10-Methylenetetrahydrofolate <-> nadph c Nicotinamide adenine dinucleotide phosphate - reduced + methf c 5,10-Methenyltetrahydrofolate  (cytosol)
   Genes: NP_214588

129. h2o c+methf c⇌10fthf c+h c, EC 3.5.4.9, 1.5.1.15
   h2o c H2O H2O + methf c 5,10-Methenyltetrahydrofolate <-> h c H+ + 10fthf c 10-Formyltetrahydrofolate  (cytosol)
   Genes: NP_214588

130. 10fthf c+gar c⇌fgam c+h c+thf c, EC 2.1.2.2
   gar c N1-(5-Phospho-D-ribosyl)glycinamide + 10fthf c 10-Formyltetrahydrofolate <-> h c H+ + thf c 5,6,7,8-Tetrahydrofolate + fgam c N2-Formyl-N1-(5-phospho-D-ribosyl)glycinamide  (cytosol)
   Genes: NP_217211

131. 4.0h c+uppg3 c→4.0co2 c+cpppg3 c, EC 4.1.1.37
   4 h c H+ + uppg3 c Uroporphyrinogen III -> 4 co2 c CO2 CO2 + cpppg3 c Coproporphyrinogen III  (cytosol)
   Genes: NP_215758

132. 2.0amet c+cpppg3 c→2.0co2 c+2.0dad 5 c+2.0met L c+pppg9 c, EC 1.3.98.3, 1.3.99.22
   cpppg3 c Coproporphyrinogen III + 2 amet c S-Adenosyl-L-methionine -> 2 co2 c CO2 CO2 + 2 met L c L-Methionine + 2 dad 5 c 5'-Deoxyadenosine + pppg9 c Protoporphyrinogen IX  (cytosol)
   Genes: NP_216703